Vitamins and Cofactor Biosynthesis in an organism or community that the file does not name
Subsystem of lane122s000604_bin.2.o (franciscozorrilla/soil_auxo), a genome-scale metabolic model of an organism or community that the file does not name. It holds 5 reactions and 3 genes.
The model file names no subsystems; reactions are grouped by the subsystem or pathway that their identifiers have in BiGG, VMH, KEGG or MetaCyc, so a group may be only a fragment of its pathway.

- 4-Amino-5-hydroxymethyl-2-methylpyrimidine + CTP -> 4-Amino-2-methyl-5-phosphomethylpyrimidine + CDP + H+ in the cytosol. Hydroxymethylpyrimidine kinase (CTP), encoded by k141_148727_flag_0_multi_2_0000_len_3788_2.
- 4-Amino-5-hydroxymethyl-2-methylpyrimidine + UTP -> 4-Amino-2-methyl-5-phosphomethylpyrimidine + H+ + UDP in the cytosol. Hydroxymethylpyrimidine kinase (UTP), encoded by k141_148727_flag_0_multi_2_0000_len_3788_2.
- 4-Amino-5-hydroxymethyl-2-methylpyrimidine + GTP -> 4-Amino-2-methyl-5-phosphomethylpyrimidine + GDP + H+ in the cytosol. Hydroxymethylpyrimidine kinase (GTP), encoded by k141_148727_flag_0_multi_2_0000_len_3788_2.
- FADH2 + H+ + 5,10-Methylenetetrahydrofolate -> 5-Methyltetrahydrofolate + FAD in the cytosol. 5,10-methylenetetrahydrofolate reductase (FADH2) (EC 1.7.99.5), encoded by k141_359392_flag_1_multi_1_9043_len_3956_2.
- D-4'-Phosphopantothenate + CTP + L-Cysteine -> N-((R)-4-Phosphopantothenoyl)-L-cysteine + CDP + H+ + Phosphate in the cytosol. Phosphopantothenate-cysteine ligase (EC 6.3.2.5), encoded by k141_359321_flag_0_multi_2_0000_len_7081_4.